One subsystem of S39_minglc_871_04-11-2021 (andreas-wagner-uzh/community-assembly-2022), a genome-scale metabolic model of an organism or community that the file does not name: 5 reactions.
The model file names no subsystems; reactions are grouped by the subsystem or pathway that their identifiers have in BiGG, VMH, KEGG or MetaCyc, so a group may be only a fragment of its pathway.

- 2-Dehydro-3-deoxy-L-rhamnonate ⇌ Pyruvate + lald-L in the cytosol. rxn01619, no gene assigned.
- H2O + L-Rhamno-1,4-lactone ⇌ L-Rhamnonate in the cytosol. L-rhamno-1,4-lactone lactonohydrolase, no gene assigned.
- H2O + D-Fructose 2,6-bisphosphate → Phosphate + 6-O-phosphonato-beta-D-fructofuranose in the cytosol. 3.1.3.46-RXN, no gene assigned.
- PPi + 6-O-phosphonato-beta-D-fructofuranose ⇌ Phosphate + 1,6-di-O-phosphonato-beta-D-fructofuranose in the cytosol. 6-phosphofructokinase (pyrophosphate), no gene assigned.
- rmn ⇌ L-Rhamnofuranose in the cytosol. rxn01762, no gene assigned.

Subsystem: Fructose and mannose metabolism